R_reduced_model_CF_WT_P4_Bio143 (LewisLabUCSD/iCHO3K): BUTANOATE METABOLISM
Organism: an organism or community that the file does not name
6 reactions and 10 genes.

reaction | equation | compartment | EC | gene rule | PMID
Butanoyl-CoA:oxygen 2-oxidoreductase | FAD + butanoyl-coa -> FADH2 + crotonoyl-coa | mitochondrion | 1.3.3.6, 1.3.8.1, 1.3.8.7 | Acads or Acadm or Acadsb or Acad11 or Acad9 | -
3-hydroxybutyryl-CoA dehydratase, mitochondrial | h2o + crotonoyl-coa <-> (r)-3-hydroxybutanoyl-coa(4-) | mitochondrion | 4.2.1.55 | Echdc2 | -
(R)-3-Hydroxybutanoate:NAD+ oxidoreductase | NAD+ + (r)-3-hydroxybutanoate <-> H+ + NADH + acetoacetate | mitochondrion | 1.1.1.30 | Bdh1 or Bdh1 | -
2-Hydroxyglutarate:(acceptor) 2-oxidoreductase | FAD + 2-hydroxyglutarate -> 2-oxoglutarate + FADH2 | mitochondrion | 1.1.99.2 | L2hgdh or D2hgdh | -
2-Hydroxyglutarate: (Acceptor) 2-Oxidoreductase | 2-oxoglutarate + FADH2 -> FAD + 2-hydroxyglutarate | cytosol | - | L2hgdh | -
HMR_0719 | H+ + NADH + 2-oxoglutarate -> NAD+ + 2-hydroxyglutarate | cytosol | - | Phgdh | -

Genes: Acads, Acadm, Acadsb, Acad11, Acad9, Echdc2, Bdh1, L2hgdh, D2hgdh, Phgdh